# Pentose and glucuronate interconversions - Lacticaseibacillus paracasei ATCC 334
KEGG pathway lca00040
Organism: Lacticaseibacillus paracasei ATCC 334 (Prokaryotes > Bacteria > Bacilli > Lacticaseibacillus)
Genes are placed on KEGG's reference pathway by orthology. The organism may not use every step.
Only part of this genome's gene assignments is listed here.
Class: Metabolism > Carbohydrate metabolism

## Reactions
* D-Glucose 1-phosphate => UDP-glucose. UTP + D-Glucose 1-phosphate <=> Diphosphate + UDP-glucose (R00289, EC 2.7.7.9). Catalysed by UTP--glucose-1-phosphate uridylyltransferase: LSEI_1093.
* 3-Dehydro-L-gulonate 6-phosphate => L-Xylulose 5-phosphate. 3-Dehydro-L-gulonate 6-phosphate + H+ <=> L-Xylulose 5-phosphate + CO2 (R07125, EC 4.1.1.85). Catalysed by 3-dehydro-L-gulonate-6-phosphate decarboxylase: ulaD (LSEI_2735).
* 5-Dehydro-4-deoxy-D-glucuronate <=> (4S)-4,6-Dihydroxy-2,5-dioxohexanoate (R04383, EC 5.3.1.17). Catalysed by 4-deoxy-L-threo-5-hexosulose-uronate ketol-isomerase: LSEI_2671.
* 2-Dehydro-3-deoxy-D-gluconate <=> (4S)-4,6-Dihydroxy-2,5-dioxohexanoate. 2-Dehydro-3-deoxy-D-gluconate + NAD+ <=> (4S)-4,6-Dihydroxy-2,5-dioxohexanoate + NADH + H+ (R01542, EC 1.1.1.127). Catalysed by 2-dehydro-3-deoxy-D-gluconate 5-dehydrogenase: LSEI_2672.
* D-Ribulose 5-phosphate <=> D-Xylulose 5-phosphate (R01529, EC 5.1.3.1). Catalysed by ribulose-phosphate 3-epimerase: LSEI_1620.
* L-Ribulose 5-phosphate <=> L-Xylulose 5-phosphate (R03244, EC 5.1.3.22). Catalysed by L-ribulose-5-phosphate 3-epimerase: LSEI_2733.
* L-Ribulose 5-phosphate <=> D-Xylulose 5-phosphate (R05850, EC 5.1.3.4). Catalysed by L-ribulose-5-phosphate 4-epimerase: araD (LSEI_2731).
